# Glycine, serine and threonine metabolism - Klebsiella pneumoniae 30684/NJST258_2
KEGG pathway kps00260
Organism: Klebsiella pneumoniae 30684/NJST258_2 (Prokaryotes > Bacteria > Enterobacteria > Klebsiella)
The steps and any description are KEGG's general ones. This genome's genes are matched to them by orthology.
Class: Metabolism > Amino acid metabolism

Threonine biosynthesis, aspartate => homoserine => threonine (module M00018, complete in this genome)
(1) L-Aspartate => 4-Phospho-L-aspartate. ATP + L-Aspartate <=> ADP + 4-Phospho-L-aspartate (R00480, EC 2.7.2.4). Catalysed by aspartate kinase: KPNJ2_05179; bifunctional aspartokinase / homoserine dehydrogenase 1: KPNJ2_04694; bifunctional aspartokinase / homoserine dehydrogenase 2: KPNJ2_05317.
(2) 4-Phospho-L-aspartate => L-Aspartate 4-semialdehyde. L-Aspartate 4-semialdehyde + Orthophosphate + NADP+ <=> 4-Phospho-L-aspartate + NADPH + H+ (R02291, EC 1.2.1.11). Catalysed by aspartate-semialdehyde dehydrogenase: KPNJ2_00332, KPNJ2_02673.
(3) L-Aspartate 4-semialdehyde <=> L-Homoserine. L-Homoserine + NAD+ <=> L-Aspartate 4-semialdehyde + NADH + H+ (R01773, EC 1.1.1.3). Catalysed by bifunctional aspartokinase / homoserine dehydrogenase 1: KPNJ2_04694; bifunctional aspartokinase / homoserine dehydrogenase 2: KPNJ2_05317. Alternatively: L-Homoserine + NADP+ <=> L-Aspartate 4-semialdehyde + NADPH + H+ (R01775, EC 1.1.1.3). Catalysed by bifunctional aspartokinase / homoserine dehydrogenase 1: KPNJ2_04694; bifunctional aspartokinase / homoserine dehydrogenase 2: KPNJ2_05317.
(4) L-Homoserine => O-Phospho-L-homoserine. ATP + L-Homoserine <=> ADP + O-Phospho-L-homoserine (R01771, EC 2.7.1.39). Catalysed by homoserine kinase: KPNJ2_04693.
(5) O-Phospho-L-homoserine => L-Threonine. O-Phospho-L-homoserine + H2O <=> L-Threonine + Orthophosphate (R01466, EC 4.2.3.1). Catalysed by threonine synthase: KPNJ2_04692.

Serine biosynthesis, glycerate-3P => serine (module M00020, complete in this genome)
(1) 3-Phospho-D-glycerate <=> 3-Phosphonooxypyruvate. 3-Phospho-D-glycerate + NAD+ <=> 3-Phosphonooxypyruvate + NADH + H+ (R01513, EC 1.1.1.95). Catalysed by D-3-phosphoglycerate dehydrogenase / 2-oxoglutarate reductase: KPNJ2_00922, KPNJ2_04410, KPNJ2_03934.
(2) 3-Phosphonooxypyruvate <=> O-Phospho-L-serine. O-Phospho-L-serine + 2-Oxoglutarate <=> 3-Phosphonooxypyruvate + L-Glutamate (R04173, EC 2.6.1.52). Catalysed by phosphoserine aminotransferase: KPNJ2_03576.
(3) O-Phospho-L-serine => L-Serine. O-Phospho-L-serine + H2O <=> L-Serine + Orthophosphate (R00582, EC 3.1.3.3). Catalysed by phosphoserine phosphatase: KPNJ2_04711.

Betaine biosynthesis, choline => betaine (module M00555, complete in this genome)
(1) Choline => Betaine aldehyde. Choline + Acceptor <=> Betaine aldehyde + Reduced acceptor (R01025, EC 1.1.99.1). Catalysed by choline dehydrogenase: KPNJ2_04045.
(2) Betaine aldehyde => Betaine. Betaine aldehyde + NAD+ + H2O <=> Betaine + NADH + 2 H+ (R02565, EC 1.2.1.8). Catalysed by betaine-aldehyde dehydrogenase: KPNJ2_04044. Alternatively: Betaine aldehyde + NADP+ + H2O <=> Betaine + NADPH + 2 H+ (R02566, EC 1.2.1.8). Catalysed by betaine-aldehyde dehydrogenase: KPNJ2_04044.

Glycine cleavage system (module M00621, complete in this genome)
(1) Glycine + Lipoylprotein <=> [Protein]-S8-aminomethyldihydrolipoyllysine + CO2 (R03425, EC 1.4.4.2). Catalysed by glycine cleavage system P protein (glycine dehydrogenase): KPNJ2_00931.
(2) [Protein]-S8-aminomethyldihydrolipoyllysine + Tetrahydrofolate <=> Dihydrolipoylprotein + 5,10-Methylenetetrahydrofolate + Ammonia (R04125, EC 2.1.2.10). Catalysed by glycine cleavage system T protein (aminomethyltransferase): KPNJ2_00929.
(3) Dihydrolipoylprotein => Lipoylprotein. Dihydrolipoylprotein + NAD+ <=> Lipoylprotein + NADH + H+ (R03815, EC 1.8.1.4). Catalysed by dihydrolipoyl dehydrogenase: KPNJ2_04404, KPNJ2_04564.
(4) From the substrate of step 2: Glycine + Tetrahydrofolate => Ammonia + 5,10-Methylenetetrahydrofolate. Glycine + Tetrahydrofolate + NAD+ <=> 5,10-Methylenetetrahydrofolate + Ammonia + CO2 + NADH + H+ (R01221, EC 1.4.1.27). Catalysed by glycine cleavage system P protein (glycine dehydrogenase): KPNJ2_00931; dihydrolipoyl dehydrogenase: KPNJ2_04404, KPNJ2_04564; glycine cleavage system T protein (aminomethyltransferase): KPNJ2_00929; glycine cleavage system H protein: KPNJ2_00930.

Cysteine biosynthesis, homocysteine + serine => cysteine (module M00338, complete in this genome)
(1) L-Serine + L-Homocysteine => L-Cystathionine. L-Serine + L-Homocysteine <=> L-Cystathionine + H2O (R01290, EC 4.2.1.22). Catalysed by cystathionine beta-synthase: KPNJ2_00799.
(2) L-Cystathionine <=> L-Cysteine. L-Cystathionine + H2O <=> L-Cysteine + Ammonia + 2-Oxobutanoate (R01001, EC 4.4.1.1). Catalysed by cystathionine gamma-lyase: KPNJ2_00798.

Further reactions
L-Aspartate 4-semialdehyde => L-2,4-Diaminobutanoate. L-Glutamate + L-Aspartate 4-semialdehyde <=> 2-Oxoglutarate + L-2,4-Diaminobutanoate (R06977, EC 2.6.1.76). Catalysed by diaminobutyrate-2-oxoglutarate transaminase: KPNJ2_02636.
Glycine <=> L-Serine. 5,10-Methylenetetrahydrofolate + Glycine + H2O <=> Tetrahydrofolate + L-Serine (R00945, EC 2.1.2.1). Catalysed by glycine hydroxymethyltransferase: KPNJ2_01429.
L-Serine => Pyruvate. L-Serine <=> Pyruvate + Ammonia (R00220, EC 4.3.1.17, 4.3.1.19). Catalysed by L-serine dehydratase: KPNJ2_02060, KPNJ2_01127; threonine dehydratase: KPNJ2_02099, KPNJ2_05278.
L-2,4-Diaminobutanoate => 1,3-Diaminopropane. L-2,4-Diaminobutanoate <=> 1,3-Diaminopropane + CO2 (R07650, EC 4.1.1.86). Catalysed by L-2,4-diaminobutyrate decarboxylase: KPNJ2_02635.
L-Threonine <=> Glycine. L-Threonine <=> Glycine + Acetaldehyde (R00751, EC 4.1.2.48). Catalysed by threonine aldolase: KPNJ2_03610.
Glycine <=> L-2-Amino-3-oxobutanoic acid. Acetyl-CoA + Glycine <=> CoA + L-2-Amino-3-oxobutanoic acid (R00371, EC 2.3.1.29). Catalysed by glycine C-acetyltransferase: KPNJ2_00155.
Aminoacetone => Methylglyoxal. Aminoacetone + H2O + Oxygen <=> Methylglyoxal + Ammonia + Hydrogen peroxide (R02529, EC 1.4.3.21). Catalysed by primary-amine oxidase: KPNJ2_03031.
Glycine <=> L-Allothreonine. L-Allothreonine <=> Glycine + Acetaldehyde (R06171, EC 4.1.2.48). Catalysed by threonine aldolase: KPNJ2_03610.
L-Allothreonine => L-2-Amino-3-oxobutanoic acid. L-Allothreonine + NADP+ <=> L-2-Amino-3-oxobutanoic acid + NADPH + H+ (R10851, EC 1.1.1.381). Catalysed by 3-hydroxy acid dehydrogenase / malonic semialdehyde reductase: KPNJ2_02884.
L-Threonine => 2-Oxobutanoate. L-Threonine <=> 2-Oxobutanoate + Ammonia (R00996, EC 4.3.1.19). Catalysed by threonine dehydratase: KPNJ2_02099, KPNJ2_05278.
L-Threonine => L-2-Amino-3-oxobutanoic acid. L-Threonine + NAD+ <=> L-2-Amino-3-oxobutanoic acid + NADH + H+ (R01465, EC 1.1.1.103). Catalysed by threonine 3-dehydrogenase: KPNJ2_00156.
D-Serine <=> Pyruvate. D-Serine <=> Pyruvate + Ammonia (R00221, EC 4.3.1.18). Catalysed by D-serine dehydratase: KPNJ2_00025, KPNJ2_04767.
L-Serine => L-Cysteine. L-Serine + Hydrogen sulfide <=> L-Cysteine + H2O (R00891, EC 4.2.1.22). Catalysed by cystathionine beta-synthase: KPNJ2_00799.
L-Serine => Phosphatidylserine. CDP-diacylglycerol + L-Serine <=> CMP + Phosphatidylserine (R01800, EC 2.7.8.8). Catalysed by CDP-diacylglycerol---serine O-phosphatidyltransferase: KPNJ2_01394.
L-Serine => L-Tryptophan. L-Serine + Indoleglycerol phosphate <=> L-Tryptophan + D-Glyceraldehyde 3-phosphate + H2O (R02722, EC 4.2.1.20). Catalysed by tryptophan synthase alpha chain: KPNJ2_03239; tryptophan synthase beta chain: KPNJ2_03238.
D-Glycerate <=> Hydroxypyruvate. D-Glycerate + NAD+ <=> Hydroxypyruvate + NADH + H+ (R01388, EC 1.1.1.81). Catalysed by glyoxylate/hydroxypyruvate/2-ketogluconate reductase: KPNJ2_00208; glyoxylate/hydroxypyruvate reductase: KPNJ2_01295, KPNJ2_03461.
D-Glycerate <=> Hydroxypyruvate. D-Glycerate + NADP+ <=> Hydroxypyruvate + NADPH + H+ (R01392, EC 1.1.1.79, 1.1.1.81). Catalysed by glyoxylate/hydroxypyruvate/2-ketogluconate reductase: KPNJ2_00208; glyoxylate/hydroxypyruvate reductase: KPNJ2_01295, KPNJ2_03461.
D-Glycerate => 2-Phospho-D-glycerate. D-Glycerate + ATP <=> 2-Phospho-D-glycerate + ADP (R08572, EC 2.7.1.165). Catalysed by glycerate 2-kinase: KPNJ2_01140, KPNJ2_00655, KPNJ2_02767; glycerate 2-kinase: KPNJ2_03240.
2-Phospho-D-glycerate <=> 3-Phospho-D-glycerate (R01518, EC 5.4.2.11, 5.4.2.12). Catalysed by 2,3-bisphosphoglycerate-dependent phosphoglycerate mutase: KPNJ2_03812; 2,3-bisphosphoglycerate-independent phosphoglycerate mutase: KPNJ2_00160; 2,3-bisphosphoglycerate-dependent phosphoglycerate mutase: KPNJ2_04704.

Modules complete in this genome
Serine biosynthesis, glycerate-3P => serine (M00020)
Cysteine biosynthesis, homocysteine + serine => cysteine (M00338)
Threonine biosynthesis, aspartate => homoserine => threonine (M00018)
Betaine biosynthesis, choline => betaine (M00555)
Glycine cleavage system (M00621)
